One subsystem of KBase model GCF_000218625.1, a genome-scale metabolic model of Flexistipes sinusarabici DSM 4947: 7 reactions and 3 genes.
The model file names no subsystems; reactions are grouped by the subsystem or pathway that their identifiers have in BiGG, VMH, KEGG or MetaCyc, so a group may be only a fragment of its pathway.

- NAD + (S)-3-Hydroxyhexadecanoyl-CoA <=> NADH + H+ + 3-Oxopalmitoyl-CoA in the cytosol. (S)-3-Hydroxyhexadecanoyl-CoA:NAD+ oxidoreductase (EC 1.1.1.211, 1.1.1.35), encoded by FLEXSI_RS01950.
- NAD + (S)-3-Hydroxytetradecanoyl-CoA <=> NADH + H+ + 3-Oxotetradecanoyl-CoA in the cytosol. (S)-3-Hydroxytetradecanoyl-CoA:NAD+ oxidoreductase (EC 1.1.1.211, 1.1.1.35), encoded by FLEXSI_RS01950.
- NAD + (S)-Hydroxydecanoyl-CoA <=> NADH + H+ + 3-Oxodecanoyl-CoA in the cytosol. (S)-Hydroxydecanoyl-CoA:NAD+ oxidoreductase (EC 1.1.1.211, 1.1.1.35), encoded by FLEXSI_RS01950.
- NAD + (S)-Hydroxyhexanoyl-CoA <=> NADH + H+ + 3-Oxohexanoyl-CoA in the cytosol. (S)-Hydroxyhexanoyl-CoA:NAD+ oxidoreductase (EC 1.1.1.211, 1.1.1.35), encoded by FLEXSI_RS01950.
- Acetyl-CoA + Butyryl-CoA <=> CoA + 3-Oxohexanoyl-CoA in the cytosol. butanoyl-CoA:acetyl-CoA C-butanoyltransferase (EC 2.3.1.16, 2.3.1.9), encoded by FLEXSI_RS01955 and FLEXSI_RS10465.
- NAD + (S)-3-Hydroxydodecanoyl-CoA <=> NADH + H+ + 3-Oxododecanoyl-CoA in the cytosol. (S)-3-Hydroxydodecanoyl-CoA:NAD+ oxidoreductase (EC 1.1.1.211, 1.1.1.35), encoded by FLEXSI_RS01950.
- NAD + (S)-Hydroxyoctanoyl-CoA <=> NADH + H+ + 3-Oxooctanoyl-CoA in the cytosol. (S)-Hydroxyoctanoyl-CoA:NAD+ oxidoreductase (EC 1.1.1.211, 1.1.1.35), encoded by FLEXSI_RS01950.

Subsystem: Fatty acid elongation